One subsystem of blankName (saracardoso/Metabolic_Models), a genome-scale metabolic model of Homo sapiens: 131 reactions and 7 genes.

1. MAR02780, EC 2.3.1.7
   CoA + O-acetylcarnitine <=> acetyl-CoA + L-carnitine  (endoplasmic reticulum)
   Genes: CRAT
   Evidence: PMID 14598172, 2351134, 6361812, 8132483

2. MAR02778
   L-carnitine [cytosol] + O-acetylcarnitine [endoplasmic reticulum] <=> L-carnitine [endoplasmic reticulum] + O-acetylcarnitine [cytosol]
   Genes: SLC22A5
   Evidence: PMID 14598172, 18406340, 6361812, 8132483, 1735445, 1988962, 2351134, 2355017, 7892212

3. MAR02783
   L-carnitine [cytosol] + malonyl-carnitin [endoplasmic reticulum] <=> L-carnitine [endoplasmic reticulum] + malonyl-carnitin [cytosol]
   Genes: SLC25A20 or SLC25A29
   Evidence: PMID 14598172, 18406340, 6361812, 8132483, 1735445, 1988962, 2351134, 2355017, 7892212

4. MAR02785, EC 2.3.1.7
   CoA + malonyl-carnitin <=> L-carnitine + malonyl-CoA  (endoplasmic reticulum)
   Genes: CRAT
   Evidence: PMID 1735445, 1988962, 2355017, 6361812, 7892212

5. MAR02787
   dodecanoylcarnitine [endoplasmic reticulum] + L-carnitine [cytosol] <=> dodecanoylcarnitine [cytosol] + L-carnitine [endoplasmic reticulum]
   Genes: SLC22A5

6. MAR02788, EC 2.3.1.7
   CoA + dodecanoylcarnitine <=> lauroyl-CoA + L-carnitine  (endoplasmic reticulum)
   Genes: CRAT

7. MAR02789
   L-carnitine [cytosol] + tridecanoylcarnitine [endoplasmic reticulum] <=> L-carnitine [endoplasmic reticulum] + tridecanoylcarnitine [cytosol]
   Genes: SLC22A5

8. MAR02790, EC 2.3.1.7
   CoA + tridecanoylcarnitine <=> L-carnitine + tridecanoyl-CoA  (endoplasmic reticulum)
   Genes: CRAT

9. MAR02791
   L-carnitine [cytosol] + tetradecanoylcarnitine [endoplasmic reticulum] <=> L-carnitine [endoplasmic reticulum] + tetradecanoylcarnitine [cytosol]
   Genes: SLC22A5

10. MAR02792, EC 2.3.1.7
   CoA + tetradecanoylcarnitine <=> L-carnitine + myristoyl-CoA  (endoplasmic reticulum)
   Genes: CRAT

11. MAR02793
   L-carnitine [cytosol] + tetradecenoylcarnitine(5) [endoplasmic reticulum] <=> L-carnitine [endoplasmic reticulum] + tetradecenoylcarnitine(5) [cytosol]
   Genes: SLC22A5

12. MAR02794, EC 2.3.1.7
   (9E)-tetradecenoyl-CoA + L-carnitine <=> CoA + tetradecenoylcarnitine(5)  (endoplasmic reticulum)
   Genes: CRAT

13. MAR02795
   L-carnitine [cytosol] + tetradecenoylcarnitine(7) [endoplasmic reticulum] <=> L-carnitine [endoplasmic reticulum] + tetradecenoylcarnitine(7) [cytosol]
   Genes: SLC22A5

14. MAR02796, EC 2.3.1.7
   (7Z)-tetradecenoyl-CoA + L-carnitine <=> CoA + tetradecenoylcarnitine(7)  (endoplasmic reticulum)
   Genes: CRAT

15. MAR02797
   L-carnitine [cytosol] + tetradecenoylcarnitine(9) [endoplasmic reticulum] <=> L-carnitine [endoplasmic reticulum] + tetradecenoylcarnitine(9) [cytosol]
   Genes: SLC22A5

16. MAR02798, EC 2.3.1.7
   5-tetradecenoyl-CoA + L-carnitine <=> CoA + tetradecenoylcarnitine(9)  (endoplasmic reticulum)
   Genes: CRAT

17. MAR02799
   L-carnitine [cytosol] + pentadecanoylcarnitine [endoplasmic reticulum] <=> L-carnitine [endoplasmic reticulum] + pentadecanoylcarnitine [cytosol]
   Genes: SLC22A5

18. MAR02800, EC 2.3.1.7
   CoA + pentadecanoylcarnitine <=> L-carnitine + pentadecanoyl-CoA  (endoplasmic reticulum)
   Genes: CRAT

19. MAR02801
   L-carnitine [cytosol] + L-palmitoylcarnitine [endoplasmic reticulum] <=> L-carnitine [endoplasmic reticulum] + L-palmitoylcarnitine [cytosol]
   Genes: SLC22A5
   Evidence: PMID 14598172, 18406340, 6361812, 8132483, 1735445, 1988962, 2351134, 2355017, 7892212, 9399886

20. MAR02803, EC 2.3.1.7
   CoA + L-palmitoylcarnitine <=> L-carnitine + palmitoyl-CoA  (endoplasmic reticulum)
   Genes: CRAT
   Evidence: PMID 1735445, 1988962, 2355017, 6361812, 7892212, 7711730

21. MAR02805
   hexadecenoylcarnitine(9) [endoplasmic reticulum] + L-carnitine [cytosol] <=> hexadecenoylcarnitine(9) [cytosol] + L-carnitine [endoplasmic reticulum]
   Genes: SLC22A5

22. MAR02806, EC 2.3.1.7
   7-hexadecenoyl-CoA + L-carnitine <=> CoA + hexadecenoylcarnitine(9)  (endoplasmic reticulum)
   Genes: CRAT

23. MAR02807
   L-carnitine [cytosol] + palmitoleoyl-carnitine [endoplasmic reticulum] <=> L-carnitine [endoplasmic reticulum] + palmitoleoyl-carnitine [cytosol]
   Genes: SLC22A5
   Evidence: PMID 14598172, 18406340, 6361812, 8132483, 1735445, 1988962, 2351134, 2355017, 7892212

24. MAR02809, EC 2.3.1.7
   CoA + palmitoleoyl-carnitine <=> L-carnitine + palmitoleoyl-CoA  (endoplasmic reticulum)
   Genes: CRAT
   Evidence: PMID 1735445, 1988962, 2355017, 6361812, 7892212

25. MAR02811
   heptadecanoylcarnitine [endoplasmic reticulum] + L-carnitine [cytosol] <=> heptadecanoylcarnitine [cytosol] + L-carnitine [endoplasmic reticulum]
   Genes: SLC22A5

26. MAR02812, EC 2.3.1.7
   CoA + heptadecanoylcarnitine <=> heptadecanoyl-CoA + L-carnitine  (endoplasmic reticulum)
   Genes: CRAT

27. MAR02813
   heptadecenoylcarnitine(7) [endoplasmic reticulum] + L-carnitine [cytosol] <=> heptadecenoylcarnitine(7) [cytosol] + L-carnitine [endoplasmic reticulum]
   Genes: SLC22A5

28. MAR02814, EC 2.3.1.7
   (10Z)-heptadecenoyl-CoA + L-carnitine <=> CoA + heptadecenoylcarnitine(7)  (endoplasmic reticulum)
   Genes: CRAT

29. MAR02815
   heptadecenoylcarnitine(8) [endoplasmic reticulum] + L-carnitine [cytosol] <=> heptadecenoylcarnitine(8) [cytosol] + L-carnitine [endoplasmic reticulum]
   Genes: SLC22A5

30. MAR02816, EC 2.3.1.7
   9-heptadecenoyl-CoA + L-carnitine <=> CoA + heptadecenoylcarnitine(8)  (endoplasmic reticulum)
   Genes: CRAT

31. MAR02817
   L-carnitine [cytosol] + stearoylcarnitine [endoplasmic reticulum] <=> L-carnitine [endoplasmic reticulum] + stearoylcarnitine [cytosol]
   Genes: SLC22A5

32. MAR02819, EC 2.3.1.7
   CoA + stearoylcarnitine <=> L-carnitine + stearoyl-CoA  (endoplasmic reticulum)
   Genes: CRAT

33. MAR02821
   L-carnitine [cytosol] + octadecenoylcarnitine(5) [endoplasmic reticulum] <=> L-carnitine [endoplasmic reticulum] + octadecenoylcarnitine(5) [cytosol]
   Genes: SLC22A5

34. MAR02822, EC 2.3.1.7
   (13Z)-octadecenoyl-CoA + L-carnitine <=> CoA + octadecenoylcarnitine(5)  (endoplasmic reticulum)
   Genes: CRAT

35. MAR02823
   L-carnitine [cytosol] + octadecenoylcarnitine(7) [endoplasmic reticulum] <=> L-carnitine [endoplasmic reticulum] + octadecenoylcarnitine(7) [cytosol]
   Genes: SLC22A5

36. MAR02824, EC 2.3.1.7
   CoA + octadecenoylcarnitine(7) <=> cis-vaccenoyl-CoA + L-carnitine  (endoplasmic reticulum)
   Genes: CRAT

37. MAR02825
   L-carnitine [endoplasmic reticulum] + L-oleoylcarnitine [cytosol] => L-carnitine [cytosol] + L-oleoylcarnitine [endoplasmic reticulum]
   Genes: SLC22A5
   Evidence: PMID 14598172, 18406340, 6361812, 8132483, 1735445, 1988962, 2351134, 2355017, 7892212

38. MAR02831
   L-carnitine [cytosol] + octadecenoylcarnitine(11) [endoplasmic reticulum] <=> L-carnitine [endoplasmic reticulum] + octadecenoylcarnitine(11) [cytosol]
   Genes: SLC22A5

39. MAR02827, EC 2.3.1.7
   CoA + L-oleoylcarnitine <=> L-carnitine + oleoyl-CoA  (endoplasmic reticulum)
   Genes: CRAT
   Evidence: PMID 1735445, 1988962, 2355017, 6361812, 7892212

40. MAR02829
   (9E)-octadecenoylcarnitine [cytosol] + L-carnitine [endoplasmic reticulum] => (9E)-octadecenoylcarnitine [endoplasmic reticulum] + L-carnitine [cytosol]
   Genes: SLC22A5

41. MAR02830, EC 2.3.1.7
   (9E)-octadecenoylcarnitine + CoA => (9E)-octadecenoyl-CoA + L-carnitine  (endoplasmic reticulum)
   Genes: CRAT

42. MAR02832, EC 2.3.1.7
   (7Z)-octadecenoyl-CoA + L-carnitine <=> CoA + octadecenoylcarnitine(11)  (endoplasmic reticulum)
   Genes: CRAT

43. MAR02833
   (6Z,9Z)-octadecadienoylcarnitine [cytosol] + L-carnitine [endoplasmic reticulum] => (6Z,9Z)-octadecadienoylcarnitine [endoplasmic reticulum] + L-carnitine [cytosol]
   Genes: SLC22A5

44. MAR02834, EC 2.3.1.7
   (6Z,9Z)-octadecadienoylcarnitine + CoA => (6Z,9Z)-octadecadienoyl-CoA + L-carnitine  (endoplasmic reticulum)
   Genes: CRAT

45. MAR02835
   L-carnitine [cytosol] + nonadecanoylcarnitine [endoplasmic reticulum] <=> L-carnitine [endoplasmic reticulum] + nonadecanoylcarnitine [cytosol]
   Genes: SLC22A5

46. MAR02836, EC 2.3.1.7
   CoA + nonadecanoylcarnitine <=> L-carnitine + nonadecanoyl-CoA  (endoplasmic reticulum)
   Genes: CRAT

47. MAR02837
   eicosanoylcarnitine [endoplasmic reticulum] + L-carnitine [cytosol] <=> eicosanoylcarnitine [cytosol] + L-carnitine [endoplasmic reticulum]
   Genes: SLC22A5

48. MAR02838, EC 2.3.1.7
   CoA + eicosanoylcarnitine <=> eicosanoyl-CoA + L-carnitine  (endoplasmic reticulum)
   Genes: CRAT

49. MAR02839
   eicosenoylcarnitine(9) [endoplasmic reticulum] + L-carnitine [cytosol] <=> eicosenoylcarnitine(9) [cytosol] + L-carnitine [endoplasmic reticulum]
   Genes: SLC22A5

50. MAR02840, EC 2.3.1.7
   (11Z)-eicosenoyl-CoA + L-carnitine <=> CoA + eicosenoylcarnitine(9)  (endoplasmic reticulum)
   Genes: CRAT

51. MAR02841
   eicosenoylcarnitine(11) [endoplasmic reticulum] + L-carnitine [cytosol] <=> eicosenoylcarnitine(11) [cytosol] + L-carnitine [endoplasmic reticulum]
   Genes: SLC22A5

52. MAR02842, EC 2.3.1.7
   9-eicosenoyl-CoA + L-carnitine <=> CoA + eicosenoylcarnitine(11)  (endoplasmic reticulum)
   Genes: CRAT

53. MAR02843
   eicosenoylcarnitine(7) [endoplasmic reticulum] + L-carnitine [cytosol] <=> eicosenoylcarnitine(7) [cytosol] + L-carnitine [endoplasmic reticulum]
   Genes: SLC22A5

54. MAR02844, EC 2.3.1.7
   (13Z)-eicosenoyl-CoA + L-carnitine <=> CoA + eicosenoylcarnitine(7)  (endoplasmic reticulum)
   Genes: CRAT

55. MAR02845
   (8Z,11Z)-eicosadienoylcarnitine [cytosol] + L-carnitine [endoplasmic reticulum] <=> (8Z,11Z)-eicosadienoylcarnitine [endoplasmic reticulum] + L-carnitine [cytosol]
   Genes: SLC22A5

56. MAR02846, EC 2.3.1.7
   (8Z,11Z)-eicosadienoyl-CoA + L-carnitine <=> (8Z,11Z)-eicosadienoylcarnitine + CoA  (endoplasmic reticulum)
   Genes: CRAT

57. MAR02847
   (5Z,8Z,11Z)-eicosatrienoylcarnitine [cytosol] + L-carnitine [endoplasmic reticulum] <=> (5Z,8Z,11Z)-eicosatrienoylcarnitine [endoplasmic reticulum] + L-carnitine [cytosol]
   Genes: SLC22A5

58. MAR02848, EC 2.3.1.7
   (5Z,8Z,11Z)-eicosatrienoyl-CoA + L-carnitine <=> (5Z,8Z,11Z)-eicosatrienoylcarnitine + CoA  (endoplasmic reticulum)
   Genes: CRAT

59. MAR02849
   heneicosanoylcarnitine [endoplasmic reticulum] + L-carnitine [cytosol] <=> heneicosanoylcarnitine [cytosol] + L-carnitine [endoplasmic reticulum]
   Genes: SLC22A5

60. MAR02850, EC 2.3.1.7
   CoA + heneicosanoylcarnitine <=> heneicosanoyl-CoA + L-carnitine  (endoplasmic reticulum)
   Genes: CRAT

61. MAR02851
   docosanoylcarnitine [endoplasmic reticulum] + L-carnitine [cytosol] <=> docosanoylcarnitine [cytosol] + L-carnitine [endoplasmic reticulum]
   Genes: SLC22A5

62. MAR02852, EC 2.3.1.7
   CoA + docosanoylcarnitine <=> docosanoyl-CoA + L-carnitine  (endoplasmic reticulum)
   Genes: CRAT

63. MAR02853
   docosenoylcarnitine [endoplasmic reticulum] + L-carnitine [cytosol] <=> docosenoylcarnitine [cytosol] + L-carnitine [endoplasmic reticulum]
   Genes: SLC22A5

64. MAR02854, EC 2.3.1.7
   (13Z)-docosenoyl-CoA + L-carnitine <=> CoA + docosenoylcarnitine  (endoplasmic reticulum)
   Genes: CRAT

65. MAR02855
   docosenoylcarnitine(11) [endoplasmic reticulum] + L-carnitine [cytosol] <=> docosenoylcarnitine(11) [cytosol] + L-carnitine [endoplasmic reticulum]
   Genes: SLC22A5

66. MAR02856, EC 2.3.1.7
   (11Z)-docosenoyl-CoA + L-carnitine <=> CoA + docosenoylcarnitine(11)  (endoplasmic reticulum)
   Genes: CRAT

67. MAR02857
   L-carnitine [cytosol] + octadecatrienoylcarnitine [endoplasmic reticulum] <=> L-carnitine [endoplasmic reticulum] + octadecatrienoylcarnitine [cytosol]
   Genes: SLC22A5

68. MAR02859, EC 2.3.1.7
   CoA + octadecatrienoylcarnitine <=> L-carnitine + linolenoyl-CoA  (endoplasmic reticulum)
   Genes: CRAT

69. MAR02861
   (6Z,9Z,12Z,15Z)-octadecatetraenoylcarnitine [cytosol] + L-carnitine [endoplasmic reticulum] <=> (6Z,9Z,12Z,15Z)-octadecatetraenoylcarnitine [endoplasmic reticulum] + L-carnitine [cytosol]
   Genes: SLC22A5

70. MAR02862, EC 2.3.1.7
   (6Z,9Z,12Z,15Z)-octadecatetraenoyl-CoA + L-carnitine <=> (6Z,9Z,12Z,15Z)-octadecatetraenoylcarnitine + CoA  (endoplasmic reticulum)
   Genes: CRAT

71. MAR02863
   (8Z,11Z,14Z,17Z)-eicosatetraenoylcarnitine [cytosol] + L-carnitine [endoplasmic reticulum] <=> (8Z,11Z,14Z,17Z)-eicosatetraenoylcarnitine [endoplasmic reticulum] + L-carnitine [cytosol]
   Genes: SLC22A5

72. MAR02864, EC 2.3.1.7
   (8Z,11Z,14Z,17Z)-eicosatetraenoyl-CoA + L-carnitine <=> (8Z,11Z,14Z,17Z)-eicosatetraenoylcarnitine + CoA  (endoplasmic reticulum)
   Genes: CRAT

73. MAR02865
   (5Z,8Z,11Z,14Z,17Z)-eicosapentaenoylcarnitine [cytosol] + L-carnitine [endoplasmic reticulum] <=> (5Z,8Z,11Z,14Z,17Z)-eicosapentaenoylcarnitine [endoplasmic reticulum] + L-carnitine [cytosol]
   Genes: SLC22A5

74. MAR02866, EC 2.3.1.7
   (5Z,8Z,11Z,14Z,17Z)-eicosapentaenoyl-CoA + L-carnitine <=> (5Z,8Z,11Z,14Z,17Z)-eicosapentaenoylcarnitine + CoA  (endoplasmic reticulum)
   Genes: CRAT

75. MAR02867
   (7Z,10Z,13Z,16Z,19Z)-docosapentaenoylcarnitine [cytosol] + L-carnitine [endoplasmic reticulum] <=> (7Z,10Z,13Z,16Z,19Z)-docosapentaenoylcarnitine [endoplasmic reticulum] + L-carnitine [cytosol]
   Genes: SLC22A5

76. MAR02868, EC 2.3.1.7
   (7Z,10Z,13Z,16Z,19Z)-docosapentaenoyl-CoA + L-carnitine <=> (7Z,10Z,13Z,16Z,19Z)-docosapentaenoylcarnitine + CoA  (endoplasmic reticulum)
   Genes: CRAT

77. MAR02869
   docosahexaenoylcarnitine [endoplasmic reticulum] + L-carnitine [cytosol] <=> docosahexaenoylcarnitine [cytosol] + L-carnitine [endoplasmic reticulum]
   Genes: SLC22A5

78. MAR02870, EC 2.3.1.7
   (4Z,7Z,10Z,13Z,16Z,19Z)-docosahexaenoyl-CoA + L-carnitine <=> CoA + docosahexaenoylcarnitine  (endoplasmic reticulum)
   Genes: CRAT

79. MAR02871
   (11Z,14Z,17Z)-eicosatrienoylcarnitine [cytosol] + L-carnitine [endoplasmic reticulum] <=> (11Z,14Z,17Z)-eicosatrienoylcarnitine [endoplasmic reticulum] + L-carnitine [cytosol]
   Genes: SLC22A5

80. MAR02872, EC 2.3.1.7
   (11Z,14Z,17Z)-eicosatrienoyl-CoA + L-carnitine <=> (11Z,14Z,17Z)-eicosatrienoylcarnitine + CoA  (endoplasmic reticulum)
   Genes: CRAT

81. MAR02873
   13,16,19-docosatrienoylcarnitine [cytosol] + L-carnitine [endoplasmic reticulum] <=> 13,16,19-docosatrienoylcarnitine [endoplasmic reticulum] + L-carnitine [cytosol]
   Genes: SLC22A5

82. MAR02874, EC 2.3.1.7
   13,16,19-docosatrienoyl-CoA + L-carnitine <=> 13,16,19-docosatrienoylcarnitine + CoA  (endoplasmic reticulum)
   Genes: CRAT

83. MAR02875
   10,13,16,19-docosatetraenoylcarnitine [cytosol] + L-carnitine [endoplasmic reticulum] <=> 10,13,16,19-docosatetraenoylcarnitine [endoplasmic reticulum] + L-carnitine [cytosol]
   Genes: SLC22A5

84. MAR02876, EC 2.3.1.7
   10,13,16,19-docosatetraenoyl-CoA + L-carnitine <=> 10,13,16,19-docosatetraenoylcarnitine + CoA  (endoplasmic reticulum)
   Genes: CRAT

85. MAR02878
   12,15,18,21-tetracosatetraenoylcarnitine [cytosol] + L-carnitine [endoplasmic reticulum] <=> 12,15,18,21-tetracosatetraenoylcarnitine [endoplasmic reticulum] + L-carnitine [cytosol]
   Genes: SLC22A5

86. MAR02879, EC 2.3.1.7
   12,15,18,21-tetracosatetraenoyl-CoA + L-carnitine <=> 12,15,18,21-tetracosatetraenoylcarnitine + CoA  (endoplasmic reticulum)
   Genes: CRAT

87. MAR02880
   L-carnitine [cytosol] + linoleic-carnitine [endoplasmic reticulum] <=> L-carnitine [endoplasmic reticulum] + linoleic-carnitine [cytosol]
   Genes: SLC22A5

88. MAR02882, EC 2.3.1.7
   CoA + linoleic-carnitine <=> L-carnitine + linoleoyl-CoA  (endoplasmic reticulum)
   Genes: CRAT

89. MAR02884
   gamma-linolenoylcarnitine [endoplasmic reticulum] + L-carnitine [cytosol] <=> gamma-linolenoylcarnitine [cytosol] + L-carnitine [endoplasmic reticulum]
   Genes: SLC22A5

90. MAR02886, EC 2.3.1.7
   CoA + gamma-linolenoylcarnitine <=> gamma-linolenoyl-CoA + L-carnitine  (endoplasmic reticulum)
   Genes: CRAT

91. MAR02888
   eicosatrienoylcarnitine [endoplasmic reticulum] + L-carnitine [cytosol] <=> eicosatrienoylcarnitine [cytosol] + L-carnitine [endoplasmic reticulum]
   Genes: SLC22A5

92. MAR02890, EC 2.3.1.7
   CoA + eicosatrienoylcarnitine <=> dihomo-gamma-linolenoyl-CoA + L-carnitine  (endoplasmic reticulum)
   Genes: CRAT

93. MAR02892
   arachidonyl-carnitine [endoplasmic reticulum] + L-carnitine [cytosol] <=> arachidonyl-carnitine [cytosol] + L-carnitine [endoplasmic reticulum]
   Genes: SLC22A5

94. MAR02894, EC 2.3.1.7
   arachidonyl-carnitine + CoA <=> arachidonyl-CoA + L-carnitine  (endoplasmic reticulum)
   Genes: CRAT

95. MAR02896
   L-carnitine [cytosol] + ocosatetraenoylcarnitine [endoplasmic reticulum] <=> L-carnitine [endoplasmic reticulum] + ocosatetraenoylcarnitine [cytosol]
   Genes: SLC22A5

96. MAR02897, EC 2.3.1.7
   (7Z,10Z,13Z,16Z)-docosatetraenoyl-CoA + L-carnitine <=> CoA + ocosatetraenoylcarnitine  (endoplasmic reticulum)
   Genes: CRAT

97. MAR02898
   (4Z,7Z,10Z,13Z,16Z)-docosapentaenoylcarnitine [cytosol] + L-carnitine [endoplasmic reticulum] <=> (4Z,7Z,10Z,13Z,16Z)-docosapentaenoylcarnitine [endoplasmic reticulum] + L-carnitine [cytosol]
   Genes: SLC22A5

98. MAR02899, EC 2.3.1.7
   (4Z,7Z,10Z,13Z,16Z)-docosapentaenoyl-CoA + L-carnitine <=> (4Z,7Z,10Z,13Z,16Z)-docosapentaenoylcarnitine + CoA  (endoplasmic reticulum)
   Genes: CRAT

99. MAR02900
   eicosadienoylcarnitine [endoplasmic reticulum] + L-carnitine [cytosol] <=> eicosadienoylcarnitine [cytosol] + L-carnitine [endoplasmic reticulum]
   Genes: SLC22A5

100. MAR02901, EC 2.3.1.7
   (11Z,14Z)-eicosadienoyl-CoA + L-carnitine <=> CoA + eicosadienoylcarnitine  (endoplasmic reticulum)
   Genes: CRAT

101. MAR02902
   (13Z,16Z)-docosadienoylcarnitine [cytosol] + L-carnitine [endoplasmic reticulum] <=> (13Z,16Z)-docosadienoylcarnitine [endoplasmic reticulum] + L-carnitine [cytosol]
   Genes: SLC22A5

102. MAR02903, EC 2.3.1.7
   (13Z,16Z)-docosadienoyl-CoA + L-carnitine <=> (13Z,16Z)-docosadienoylcarnitine + CoA + H+  (endoplasmic reticulum)
   Genes: CRAT

103. MAR02904
   10,13,16-docosatrienoylcarnitine [cytosol] + L-carnitine [endoplasmic reticulum] <=> 10,13,16-docosatrienoylcarnitine [endoplasmic reticulum] + L-carnitine [cytosol]
   Genes: SLC22A5

104. MAR02905, EC 2.3.1.7
   10,13,16-docosatrienoyl-CoA + L-carnitine <=> 10,13,16-docosatrienoylcarnitine + CoA  (endoplasmic reticulum)
   Genes: CRAT

105. MAR02906, EC 2.3.1.21
   CoA + tricosanoylcarnitine <=> L-carnitine + tricosanoyl-CoA  (cytosol)
   Genes: CPT1A or CPT1C or CPT1B

106. MAR02907
   L-carnitine [cytosol] + tricosanoylcarnitine [endoplasmic reticulum] <=> L-carnitine [endoplasmic reticulum] + tricosanoylcarnitine [cytosol]
   Genes: SLC22A5

107. MAR02908, EC 2.3.1.7
   CoA + tricosanoylcarnitine <=> L-carnitine + tricosanoyl-CoA  (endoplasmic reticulum)
   Genes: CRAT

108. MAR02910
   L-carnitine [cytosol] + tetracosanoylcarnitine [endoplasmic reticulum] <=> L-carnitine [endoplasmic reticulum] + tetracosanoylcarnitine [cytosol]
   Genes: SLC22A5

109. MAR02911, EC 2.3.1.7
   CoA + tetracosanoylcarnitine <=> L-carnitine + tetracosanoyl-CoA  (endoplasmic reticulum)
   Genes: CRAT

110. MAR02913
   (15Z)-tetracosenoylcarnitine [cytosol] + L-carnitine [endoplasmic reticulum] <=> (15Z)-tetracosenoylcarnitine [endoplasmic reticulum] + L-carnitine [cytosol]
   Genes: SLC22A5

111. MAR02914, EC 2.3.1.7
   (15Z)-tetracosenoyl-CoA + L-carnitine <=> (15Z)-tetracosenoylcarnitine + CoA  (endoplasmic reticulum)
   Genes: CRAT

112. MAR02909, EC 2.3.1.21
   CoA + tetracosanoylcarnitine <=> L-carnitine + tetracosanoyl-CoA  (cytosol)
   Genes: CPT1A or CPT1C or CPT1B

113. MAR02912, EC 2.3.1.21
   (15Z)-tetracosenoyl-CoA + L-carnitine <=> (15Z)-tetracosenoylcarnitine + CoA  (cytosol)
   Genes: CPT1A or CPT1C or CPT1B

114. MAR02915, EC 2.3.1.21
   CoA + hexacosanoylcarnitine <=> hexacosanoyl-CoA + L-carnitine  (cytosol)
   Genes: CPT1A or CPT1C or CPT1B

115. MAR02916
   hexacosanoylcarnitine [endoplasmic reticulum] + L-carnitine [cytosol] <=> hexacosanoylcarnitine [cytosol] + L-carnitine [endoplasmic reticulum]
   Genes: SLC22A5

116. MAR02917, EC 2.3.1.7
   CoA + hexacosanoylcarnitine <=> hexacosanoyl-CoA + L-carnitine  (endoplasmic reticulum)
   Genes: CRAT

117. MAR02919
   hexacosenoylcarnitine [endoplasmic reticulum] + L-carnitine [cytosol] <=> hexacosenoylcarnitine [cytosol] + L-carnitine [endoplasmic reticulum]
   Genes: SLC22A5

118. MAR02918, EC 2.3.1.21
   CoA + hexacosenoylcarnitine <=> hexacosenoyl-CoA + L-carnitine  (cytosol)
   Genes: CPT1A or CPT1C or CPT1B

119. MAR02921, EC 2.3.1.21
   (9Z,12Z,15Z,18Z,21Z)-tetracosapentaenoyl-CoA + L-carnitine <=> (9Z,12Z,15Z,18Z,21Z)-tetracosapentaenoylcarnitine + CoA  (cytosol)
   Genes: CPT1A or CPT1C or CPT1B

120. MAR02922
   (9Z,12Z,15Z,18Z,21Z)-tetracosapentaenoylcarnitine [cytosol] + L-carnitine [endoplasmic reticulum] <=> (9Z,12Z,15Z,18Z,21Z)-tetracosapentaenoylcarnitine [endoplasmic reticulum] + L-carnitine [cytosol]
   Genes: SLC22A5

121. MAR02923, EC 2.3.1.7
   (9Z,12Z,15Z,18Z,21Z)-tetracosapentaenoyl-CoA + L-carnitine <=> (9Z,12Z,15Z,18Z,21Z)-tetracosapentaenoylcarnitine + CoA  (endoplasmic reticulum)
   Genes: CRAT

122. MAR02924, EC 2.3.1.21
   (9Z,12Z,15Z,18Z)-tetracosatetraenoyl-CoA + L-carnitine <=> (9Z,12Z,15Z,18Z)-tetracosatetraenoylcarnitine + CoA  (cytosol)
   Genes: CPT1A or CPT1C or CPT1B

123. MAR02925
   (9Z,12Z,15Z,18Z)-tetracosatetraenoylcarnitine [cytosol] + L-carnitine [endoplasmic reticulum] <=> (9Z,12Z,15Z,18Z)-tetracosatetraenoylcarnitine [endoplasmic reticulum] + L-carnitine [cytosol]
   Genes: SLC22A5

124. MAR02926, EC 2.3.1.7
   (9Z,12Z,15Z,18Z)-tetracosatetraenoyl-CoA + L-carnitine <=> (9Z,12Z,15Z,18Z)-tetracosatetraenoylcarnitine + CoA  (endoplasmic reticulum)
   Genes: CRAT

125. MAR02927, EC 2.3.1.21
   (6Z,9Z,12Z,15Z,18Z)-tetracosapentaenoyl-CoA + L-carnitine <=> (6Z,9Z,12Z,15Z,18Z)-tetracosapentaenoylcarnitine + CoA  (cytosol)
   Genes: CPT1A or CPT1C or CPT1B

126. MAR02928
   (6Z,9Z,12Z,15Z,18Z)-tetracosapentaenoylcarnitine [cytosol] + L-carnitine [endoplasmic reticulum] <=> (6Z,9Z,12Z,15Z,18Z)-tetracosapentaenoylcarnitine [endoplasmic reticulum] + L-carnitine [cytosol]
   Genes: SLC22A5

127. MAR02929, EC 2.3.1.7
   (6Z,9Z,12Z,15Z,18Z)-tetracosapentaenoyl-CoA + L-carnitine <=> (6Z,9Z,12Z,15Z,18Z)-tetracosapentaenoylcarnitine + CoA  (endoplasmic reticulum)
   Genes: CRAT

128. MAR02930, EC 2.3.1.21
   (6Z,9Z,12Z,15Z,18Z,21Z)-tetracosahexaenoyl-CoA + L-carnitine <=> (6Z,9Z,12Z,15Z,18Z,21Z)-tetracosahexaenoylcarnitine + CoA  (cytosol)
   Genes: CPT1A or CPT1C or CPT1B

129. MAR02931
   (6Z,9Z,12Z,15Z,18Z,21Z)-tetracosahexaenoylcarnitine [cytosol] + L-carnitine [endoplasmic reticulum] <=> (6Z,9Z,12Z,15Z,18Z,21Z)-tetracosahexaenoylcarnitine [endoplasmic reticulum] + L-carnitine [cytosol]
   Genes: SLC22A5

130. MAR02932, EC 2.3.1.7
   (6Z,9Z,12Z,15Z,18Z,21Z)-tetracosahexaenoyl-CoA + L-carnitine <=> (6Z,9Z,12Z,15Z,18Z,21Z)-tetracosahexaenoylcarnitine + CoA  (endoplasmic reticulum)
   Genes: CRAT

131. MAR02920, EC 2.3.1.7
   CoA + hexacosenoylcarnitine <=> hexacosenoyl-CoA + L-carnitine  (endoplasmic reticulum)
   Genes: CRAT

Genes: SLC22A5, CRAT, SLC25A20, SLC25A29, CPT1A, CPT1C, CPT1B

Subsystem: Carnitine shuttle (endoplasmic reticular)